Cardiolipin Biosynthesis CL(15:0/a-17:0/i-17:0/i-19:0) (SMP0663260)

Organism: Rattus norvegicus
Category: Metabolite Pathway / Metabolic
Propagated by homology from SMP0222747

Summary
Cardiolipin (CL) is an important component of the inner mitochondrial membrane where it constitutes about 20% of the total lipid composition. It is essential for the optimal function of numerous enzymes that are involved in mitochondrial energy metabolism (Wikipedia). Cardiolipin biosynthesis occurs mainly in the mitochondria, but there also exists an alternative synthesis route for CDP-diacylglycerol that takes place in the endoplasmic reticulum. This second route may supplement this pathway. All membrane-localized enzymes are coloured dark green in the image. First, dihydroxyacetone phosphate (or glycerone phosphate) from glycolysis is used by the cytosolic enzyme glycerol-3-phosphate dehydrogenase [NAD(+)] to synthesize sn-glycerol 3-phosphate. Second, the mitochondrial outer membrane enzyme glycerol-3-phosphate acyltransferase esterifies an acyl-group to the sn-1 position of sn-glycerol 3-phosphate to form 1-acyl-sn-glycerol 3-phosphate (lysophosphatidic acid or LPA). Third, the enzyme 1-acyl-sn-glycerol-3-phosphate acyltransferase converts LPA into phosphatidic acid (PA or 1,2-diacyl-sn-glycerol 3-phosphate) by esterifying an acyl-group to the sn-2 position of the glycerol backbone. PA is then transferred to the inner mitochondrial membrane to continue cardiolipin synthesis. Fourth, magnesium-dependent phosphatidate cytidylyltransferase catalyzes the conversion of PA into CDP-diacylglycerol. Fifth, CDP-diacylglycerol--glycerol-3-phosphate 3-phosphatidyltransferase synthesizes phosphatidylglycerophosphate (PGP). Sixth, phosphatidylglycerophosphatase and protein-tyrosine phosphatase dephosphorylates PGP to form phosphatidylglycerol (PG). Last, cardiolipin synthase catalyzes the synthesis of cardiolipin by transferring a phosphatidyl group from a second CDP-diacylglycerol to PG. It requires a divalent metal cation cofactor.

References
PMID 15057822, PMID 22673903, PMID 15489334, PMID 15632090